CFT073 (PaulineGHG/aucomana): pyruvate fermentation to acetate IV
Organism: an organism or community that the file does not name
3 reactions and 10 genes.

1. Acetate kinase
   ATP + acetate ⇌ ADP + acetyl phosphate  (cytosol)
   Genes: (c4530) or (c2838)

2. Phosphate acetyltransferase
   phosphate + acetyl-CoA ⇌ CoA + acetyl phosphate  (cytosol)
   Genes: (c2983) or (c2840) or (c2988)

3. Putative conserved protein
   acetyl-CoA + formate ⇌ pyruvate + CoA  (cytosol)
   Genes: (c3103) or (c0908) or (c3872) or (c4537) or (c4910 and c4537) or (c4910)